One subsystem of gapfilled (petemeng/metagenomics-best-practices), a genome-scale metabolic model of an organism or community that the file does not name: 8 reactions and 4 genes.
The model file names no subsystems; reactions are grouped by the subsystem or pathway that their identifiers have in BiGG, VMH, KEGG or MetaCyc, so a group may be only a fragment of its pathway.

1. D-alanine-D-alanine dipeptidase, EC 3.4.13.22
   D-Alanyl-D-alanine + H2O → 2 D-Alanine  (cytosol)
   Genes: SGB_024__k141_54566_8

2. Murein D,D-endopeptidase (murein3px4p) (periplasm)
   H2O + Two disacharide linked murein units, tripeptide crosslinked tetrapeptide (A2pm->D-ala) (middle of chain) → Two linked disacharide tetrapeptide and tripeptide murein units (uncrosslinked, middle of chain)  (periplasm)

3. Murein L,D-endopeptidase (murein3px3p) (periplasm)
   H2O + Two disacharide linked murein units, tripeptide crosslinked tripeptide (A2pm->A2pm) (middle of chain) → Two linked disacharide tripeptide murein units (uncrosslinked, middle of chain)  (periplasm)
   Genes: SGB_024__k141_32909_18

4. Murein lytic transglycosylase (murein3p3p) (periplasm)
   Two linked disacharide tripeptide murein units (uncrosslinked, middle of chain) → 2 N-Acetyl-D-glucosamine(anhydrous)N-Acetylmuramyl-tripeptide  (periplasm)
   Genes: SGB_024__k141_45886_22

5. N-Acetyl-D-glucosamine(anhydrous)N-Acetylmuramyl-tripeptide amidase (periplasm)
   N-Acetyl-D-glucosamine(anhydrous)N-Acetylmuramyl-tripeptide + H2O → L-alanine-D-glutamate-meso-2,6-diaminoheptanedioate + N-Acetyl-D-glucosamine(anhydrous)N-Acetylmuramic acid  (periplasm)

6. Tripeptide (LalaDgluMdap) transport via ABC system (periplasm)
   L-alanine-D-glutamate-meso-2,6-diaminoheptanedioate [periplasm] + ATP [cytosol] + H2O [cytosol] → L-alanine-D-glutamate-meso-2,6-diaminoheptanedioate [cytosol] + ADP [cytosol] + H+ [cytosol] + Phosphate [cytosol]
   Genes: SGB_024__k141_44623_17

7. UDP-N-acetylmuramate:L-alanyl-gamma-D-glutamyl-meso-diaminopimelate ligase
   L-alanine-D-glutamate-meso-2,6-diaminoheptanedioate + ATP + UDP-N-acetylmuramate → ADP + H+ + Phosphate + UDP-N-acetylmuramoyl-L-alanyl-D-gamma-glutamyl-meso-2,6-diaminopimelate  (cytosol)

8. Murein L,D-endopeptidase (murein5px3p) (periplasm)
   H2O + Two disacharide linked murein units, pentapeptide corsslinked tripeptide (A2pm->A2pm) (middle of chain) → Two linked disacharide pentapeptide and tripeptide murein units (uncrosslinked, middle of chain)  (periplasm)
   Genes: SGB_024__k141_32909_18

Subsystem: Murein Recycling